One subsystem of AGORA2 Escherichia coli KTE147, a genome-scale metabolic model of Escherichia coli KTE147, version 2.01: 15 reactions and 29 genes.

- ADP + beta-L-Aldose 1-phosphate <=> ADP-aldose + hydrogenphosphate in the cytosol. ADP:alpha-D-aldose-1-phosphate adenylyltransferase, encoded by WP_001090390.1.
- Amide + Water <=> R total + Ammonium in the cytosol. Amide hydrolase, encoded by WP_001309115.1 or A313_RS09455.
- 2,3-bisphosphonato-D-glycerate(5-) + ATP + proton <=> ADP + Cyclic 2,3-bisphospho-D-glycerate + hydrogenphosphate in the cytosol. cyclic 2,3-diphosphoglycerate synthase, encoded by WP_001219242.1 or A313_RS15590.
- L-arginine + Glyceraldehyde 3-phosphate <=> proton + L-N2-(2-Carboxyethyl)arginine + hydrogenphosphate in the cytosol. D-Glyceraldehyde 3-phosphate phosphatase, encoded by A313_RS13280 or WP_000357259.1.
- Carbon dioxide + Water <=> proton + Bicarbonate in the cytosol. Carboxylic Acid Dissociation (EC 4.2.1.1), encoded by A313_RS06425 or WP_000658660.1 or A313_RS05340 or WP_000651599.1. MetaNetX MNXR2856.
- Peptidylproline-(Omega=0) <=> Peptidylproline-(Omega=180) in the cytosol. Peptidylproline Cis-Trans-Isomerase (EC 5.2.1.8), encoded by WP_000969353.1 or WP_000861334.1. Rhea 16240; KEGG R04273.
- N-Substituted-Aminoacyl-tRNA + Water => N-Substituted-Amino-Acid + tRNA in the cytosol. Aminoacyl-tRNA Aminoacylhydrolase (EC 3.1.1.29), encoded by A313_RS10125. Rhea 54451; KEGG R04238.
- Peptide-2-[3-Carboxy-3-(Methylammonio)Propyl]-L-Histidine + S-Adenosyl-L-homocysteine + proton <=> Peptide-2-(3-Carboxy-3-Aminopropyl)-L-Histidine + S-Adenosyl-L-methionine in the cytosol. S-Adenosyl-L-Methionine:2- (3-Carboxy-3-Aminopropyl)-L-Histidine Methyltransferase (EC 2.1.1.98), encoded by WP_000068701.1. Rhea 36422; KEGG R04481.
- 2-Hydroxymethylnaphthalene + Nicotinamide adenine dinucleotide <=> 2-Naphthaldehyde + proton + Nicotinamide adenine dinucleotide - reduced in the cytosol. alcohol:NAD+ oxidoreductase, encoded by A313_RS05400 or A313_RS09855 or A313_RS21345 or WP_001058800.1 or A313_RS00995 or A313_RS07880 or WP_000645211.1 or A313_RS11325.
- 1-Hydroxymethylnaphthalene + Nicotinamide adenine dinucleotide <=> 1-Naphthaldehyde + proton + Nicotinamide adenine dinucleotide - reduced in the cytosol. alcohol:NAD+ oxidoreductase, encoded by WP_001058800.1 or A313_RS09855 or A313_RS21345 or A313_RS05400 or A313_RS11325 or WP_000645211.1 or A313_RS07880 or A313_RS00995.
- Nicotinamide adenine dinucleotide + Peptide diphthamide <=> proton + Nicotinamide + Peptide N-(ADP-D-ribosyl)diphthamide in the cytosol. NAD+:peptide-diphthamide N-(ADP-D-ribosyl)transferase, encoded by A313_RS07170 or WP_000477811.1.
- Primary alcohol + Nicotinamide adenine dinucleotide <=> Aldehyde + proton + Nicotinamide adenine dinucleotide - reduced in the cytosol. primary_alcohol:NAD+ oxidoreductase, encoded by WP_000645211.1 or A313_RS11325 or A313_RS00995 or A313_RS07880 or WP_001058800.1 or A313_RS05400 or A313_RS09855 or A313_RS21345.
- [Acetyl-CoA carboxylase] phosphate + Water <=> [Acetyl-CoA carboxylase] + proton + hydrogenphosphate in the cytosol. [Acetyl-CoA carboxylase] phosphate phosphohydrolase, encoded by WP_000482906.1.
- Hydrogen peroxide + methanol => formaldehyde + 2 Water in the cytosol. Peroxidase (Multiple Substrates) (EC 1.11.1.21, 1.11.1.6, 1.11.1.7), encoded by (A313_RS20175 or A313_RS09525) or (A313_RS09525 or WP_001199465.1). Rhea 30694; KEGG R00602; MetaNetX MNXR103159.
- Secondary alcohol + Nicotinamide adenine dinucleotide <=> proton + Ketone + Nicotinamide adenine dinucleotide - reduced in the cytosol. Secondary_alcohol:NAD+ oxidoreductase, encoded by WP_001058800.1 or A313_RS05400 or A313_RS21345 or A313_RS09855 or WP_000645211.1 or A313_RS11325 or A313_RS00995 or A313_RS07880.

Genes: WP_001090390.1, WP_001309115.1, A313_RS09455, WP_001219242.1, A313_RS15590, A313_RS13280, WP_000357259.1, A313_RS06425, WP_000658660.1, A313_RS05340, WP_000651599.1, WP_000969353.1, WP_000861334.1, A313_RS10125, WP_000068701.1, A313_RS05400, A313_RS09855, A313_RS21345, WP_001058800.1, A313_RS00995, A313_RS07880, WP_000645211.1, A313_RS11325, A313_RS07170, WP_000477811.1, WP_000482906.1, A313_RS20175, A313_RS09525, WP_001199465.1

Subsystem: Miscellaneous